AGORA2 Prevotella disiens JCM 6334: Thiamine metabolism
Organism: Prevotella disiens JCM 6334
7 reactions and 9 genes.
Reactions are grouped by the subsystem they have in other AGORA2 strains.

- 5-amino-1-(5-phospho-D-ribosyl)imidazole + H2O -> 4-Amino-5-hydroxymethyl-2-methylpyrimidine + glycolaldehyde + 0.5 O2 + phosphate in the cytoplasm. 4-amino-5-hydroxymethyl-2-methylpyrimidine synthetase, encoded by g.208292.CDS.1338.
- 4-Amino-5-hydroxymethyl-2-methylpyrimidine + ATP -> 4-Amino-2-methyl-5-phosphomethylpyrimidine + ADP + H+ in the cytoplasm. hydroxymethylpyrimidine kinase (ATP) (EC 2.7.1.49), encoded by g.208292.CDS.1869 or g.208292.CDS.1249.
- 4-Amino-2-methyl-5-phosphomethylpyrimidine + ATP -> 2-Methyl-4-amino-5-hydroxymethylpyrimidine diphosphate + ADP in the cytoplasm. phosphomethylpyrimidine kinase (EC 2.7.4.7), encoded by g.208292.CDS.1869 or g.208292.CDS.1249.
- 2-Methyl-4-amino-5-hydroxymethylpyrimidine diphosphate + 4-Methyl-5-(2-phosphoethyl)-thiazole + H+ -> Diphosphate + Thiamin monophosphate in the cytoplasm. thiamine-phosphate diphosphorylase (EC 2.5.1.3), encoded by g.208292.CDS.1887 or g.208292.CDS.670 or g.208292.CDS.1652.
- ATP + Thiamin monophosphate -> ADP + Thiamine diphosphate in the cytoplasm. thiamine-phosphate kinase (EC 2.7.4.16), encoded by g.208292.CDS.1719.
- ATP + L-cysteine + 1-deoxy-D-xylulose 5-phosphate + L-tyrosine -> 4-Hydroxy-benzyl alcohol + 4-Methyl-5-(2-phosphoethyl)-thiazole + L-alanine + AMP + CO2 + H2O + H+ + Diphosphate in the cytoplasm. thiazole phosphate synthesis, encoded by unknown genes and g.208292.CDS.669.
- ATP + Thiamin -> AMP + H+ + Thiamine diphosphate in the cytoplasm. Thiamin Pyrophosphokinase (Ec 2.7.6.2), encoded by g.208292.CDS.767.